One subsystem of Generated by homology with MetaCyc database (JunGeng/Microbiota-D3), a genome-scale metabolic model of an organism or community that the file does not name: 3 reactions and 4 genes.

reaction | equation | compartment | EC | gene rule | PMID
glucokinase;alpha-D-glucopyranose 6-kinase;ATP:D-glucose 6-phosphotransferase;hexokinase | ATP + D-Glucose → ADP + D-glucose-6-phosphate + H+ | system | 2.7.1.1, 2.7.1.2 | WP_004605213.1 or WP_004608324.1 | -
phosphohexose isomerase;phosphoglucose isomerase;glucose-6-phosphate isomerase;Glucose-6-phosphate isomerase;glucose 6-phosphate isomerase | D-glucose-6-phosphate ⇌ beta-D-fructofuranose 6-phosphate | system | 5.3.1.9 | WP_039909835.1 | -
fructokinase;ATP:D-fructose 6-phosphotransferase;manno(fructo)kinase | ATP + beta-D-fructofuranose → ADP + beta-D-fructofuranose 6-phosphate + H+ | system | 2.7.1.4 | WP_004606976.1 | -

Subsystem: sucrose degradation III (sucrose invertase)